bin11.mdl (vicru93/Community-scale-metabolic-modelling-in-AD): Vitamin B6 metabolism
Organism: an organism or community that the file does not name
6 reactions and 5 genes.
The model file names no subsystems; reactions are grouped by the subsystem or pathway that their identifiers have in BiGG, VMH, KEGG or MetaCyc, so a group may be only a fragment of its pathway.

reaction | equation | compartment | EC | gene rule | PMID
O-Phospho-4-hydroxy-L-threonine phospho-lyase (adding water) | H2O + 4-(Phosphonooxy)-threonine → Phosphate + 4-Hydroxy-L-threonine | cytosol | 4.2.3.1 | bin11_IDBA_re-assembly_contigs.fa_assembly.RAST.CDS.2318 and bin11_IDBA_re-assembly_contigs.fa_assembly.RAST.CDS.2318_mRNA | -
ATP:pyridoxine 5'-phosphotransferase | ATP + Pyridoxol → ADP + H+ + Pyridoxine phosphate | cytosol | 2.7.1.-, 2.7.1.35 | bin11_IDBA_re-assembly_contigs.fa_assembly.RAST.CDS.638 and bin11_IDBA_re-assembly_contigs.fa_assembly.RAST.CDS.638_mRNA | -
ATP:pyridoxal 5'-phosphotransferase | ATP + PM → ADP + H+ + Pyridoxamine phosphate | cytosol | 2.7.1.35 | bin11_IDBA_re-assembly_contigs.fa_assembly.RAST.CDS.638 and bin11_IDBA_re-assembly_contigs.fa_assembly.RAST.CDS.638_mRNA | -
Pyridoxal 5-phosphate synthase | L-Glutamine + Glyceraldehyde3-phosphate + D-Ribulose5-phosphate → 3 H2O + Phosphate + Pyridoxal phosphate + L-Glutamate + H+ | cytosol | - | - | -
pyridoxal-5'-phosphate phosphohydrolase | H2O + Pyridoxal phosphate → Phosphate + Pyridoxal | cytosol | 3.1.3.74 | bin11_IDBA_re-assembly_contigs.fa_assembly.RAST.CDS.3175 | -
ATP:pyridoxal 5'-phosphotransferase | ATP + Pyridoxal → ADP + Pyridoxal phosphate + H+ | cytosol | 2.7.1.35 | bin11_IDBA_re-assembly_contigs.fa_assembly.RAST.CDS.638 and bin11_IDBA_re-assembly_contigs.fa_assembly.RAST.CDS.638_mRNA | -

Genes: bin11_IDBA_re-assembly_contigs.fa_assembly.RAST.CDS.3175, bin11_IDBA_re-assembly_contigs.fa_assembly.RAST.CDS.638, bin11_IDBA_re-assembly_contigs.fa_assembly.RAST.CDS.638_mRNA, bin11_IDBA_re-assembly_contigs.fa_assembly.RAST.CDS.2318, bin11_IDBA_re-assembly_contigs.fa_assembly.RAST.CDS.2318_mRNA